De Novo Triacylglycerol Biosynthesis TG(a-25:0/i-14:0/i-22:0) (SMP0107190, PW108231)

Organism: Rattus norvegicus
Category: Metabolic

Summary
A triglyceride (TG, triacylglycerol, TAG, or triacylglyceride) is an ester derived from glycerol and three fatty acids. Triglycerides are the main constituents of body fat in humans and other animals, as well as vegetable fat. They are also present in the blood to enable the bidirectional transference of adipose fat and blood glucose from the liver, and are a major component of human skin oils (Wikipedia). De novo biosynthesis of triglycerides is also known as the phosphatidic acid pathway, and it is mainly associated with the liver and adipose tissue. All membrane-localized enzymes are coloured dark green in the image. First, dihydroxyacetone phosphate (or glycerone phosphate) from glycolysis is used by the cytosolic enzyme glycerol-3-phosphate dehydrogenase [NAD(+)] to synthesize sn-glycerol 3-phosphate. Second, the mitochondrial outer membrane enzyme glycerol-3-phosphate acyltransferase esterifies an acyl-group to the sn-1 position of sn-glycerol 3-phosphate to form 1-acyl-sn-glycerol 3-phosphate (lysophosphatidic acid or LPA). The next three steps are localized to the endoplasmic reticulum membrane. The enzyme 1-acyl-sn-glycerol-3-phosphate acyltransferase converts LPA into phosphatidic acid (1,2-diacyl-sn-glycerol 3-phosphate) by esterifying an acyl-group to the sn-2 position of the glycerol backbone. Next, magnesium-dependent phosphatidate phosphatase catalyzes the conversion of phosphatidic acid into diacylglycerol. Last, the enzyme diacylglycerol O-acyltransferase synthesizes triacylglycerol from diacylglycerol and a fatty acyl-CoA.

Proteins
Glycerol-3-phosphate dehydrogenase [NAD(+)] (Gpd1l, D3ZAP9); Glycerol-3-phosphate acyltransferase 2, mitochondrial (Gpat2, D3ZI76); 1-acylglycerol-3-phosphate O-acyltransferase 1; Lipin 2; Diacylglycerol O-acyltransferase 1 (Dgat1, Q9ERM3)

Metabolites
Anteisopentacosanoyl-CoA; Coenzyme A; DG(a-25:0/i-14:0/0:0); Dihydroxyacetone phosphate; Glycerol 3-phosphate; Hydrogen Ion; Isodocosanoyl-CoA; Isotetradecanoyl-CoA; LPA(a-25:0/0:0); NAD; NADH; PA(a-25:0/i-14:0); Phosphate; TG(a-25:0/i-14:0/i-22:0); Water

Reactions
1. NADH + Dihydroxyacetone phosphate + Hydrogen Ion => NAD + Glycerol 3-phosphate; catalyst: Glycerol-3-phosphate dehydrogenase [NAD(+)], cytoplasmic (Gpd1l)
2. Anteisopentacosanoyl-CoA + Glycerol 3-phosphate => Coenzyme A + LPA(a-25:0/0:0); catalyst: Glycerol-3-phosphate acyltransferase 2, mitochondrial (Gpat2)
3. Transport: LPA(a-25:0/0:0) [Mitochondrial Outer Membrane] => LPA(a-25:0/0:0) [Endoplasmic Reticulum Membrane]
4. LPA(a-25:0/0:0) + Isotetradecanoyl-CoA => Coenzyme A + PA(a-25:0/i-14:0); catalyst: 1-acylglycerol-3-phosphate O-acyltransferase 1
5. Water + PA(a-25:0/i-14:0) => DG(a-25:0/i-14:0/0:0) + Phosphate; catalyst: Lipin 2
6. DG(a-25:0/i-14:0/0:0) + Isodocosanoyl-CoA => Coenzyme A + TG(a-25:0/i-14:0/i-22:0); catalyst: Diacylglycerol O-acyltransferase (Dgat1)

Linked pathways
Glycolysis via Dihydroxyacetone phosphate